A KEGG organism pathway
Organism: Acinetobacter sp. DUT-2 (Prokaryotes > Bacteria > other Gammaproteobacteria > Acinetobacter)
The steps and any description are KEGG's general ones. This genome's genes are matched to them by orthology.
Only part of this genome's gene assignments is listed here.

[Reaction sequence 1]
Step 1: D-Ribulose 5-phosphate <=> D-Arabinose 5-phosphate. D-Arabinose 5-phosphate <=> D-Ribulose 5-phosphate (R01530, EC 5.3.1.13). Catalysed by arabinose-5-phosphate isomerase: A0J50_11370.
Step 2: D-Arabinose 5-phosphate => 3-Deoxy-D-manno-octulosonate 8-phosphate. 3-Deoxy-D-manno-octulosonate 8-phosphate + Orthophosphate <=> Phosphoenolpyruvate + D-Arabinose 5-phosphate + H2O (R03254, EC 2.5.1.55). Catalysed by 2-dehydro-3-deoxyphosphooctonate aldolase (KDO 8-P synthase): A0J50_07715.
Step 3: 3-Deoxy-D-manno-octulosonate 8-phosphate => 3-Deoxy-D-manno-octulosonate. 3-Deoxy-D-manno-octulosonate 8-phosphate + H2O <=> 3-Deoxy-D-manno-octulosonate + Orthophosphate (R03350, EC 3.1.3.45). Catalysed by 3-deoxy-D-manno-octulosonate 8-phosphate phosphatase (KDO 8-P phosphatase): A0J50_11365.
Step 4: 3-Deoxy-D-manno-octulosonate => CMP-3-deoxy-D-manno-octulosonate. CTP + 3-Deoxy-D-manno-octulosonate <=> Diphosphate + CMP-3-deoxy-D-manno-octulosonate (R03351, EC 2.7.7.38). Catalysed by 3-deoxy-manno-octulosonate cytidylyltransferase (CMP-KDO synthetase): A0J50_09600.

[Reaction sequence 2 (genes listed for only part of it)]
Step 1: D-Glucose 1-phosphate => dTDP-glucose. dTTP + D-Glucose 1-phosphate <=> Diphosphate + dTDP-glucose (R02328, EC 2.7.7.24). Catalysed by glucose-1-phosphate thymidylyltransferase: A0J50_17395.
Step 2: dTDP-glucose => dTDP-4-oxo-6-deoxy-D-glucose. Reaction R06513.
Step 3: dTDP-4-oxo-6-deoxy-D-glucose <=> dTDP-4-dehydro-beta-L-rhamnose (R06514, EC 5.1.3.13). Catalysed by dTDP-4-dehydrorhamnose 3,5-epimerase: A0J50_17390.
Step 4: dTDP-4-dehydro-beta-L-rhamnose => dTDP-L-rhamnose. dTDP-L-rhamnose + NADP+ <=> dTDP-4-dehydro-beta-L-rhamnose + NADPH + H+ (R02777, EC 1.1.1.133). Catalysed by dTDP-4-dehydrorhamnose reductase: A0J50_17400.

[Reaction sequence 3 (genes listed for only part of it)]
Step 1: UDP-N-acetyl-alpha-D-glucosamine => UDP-N-acetyl-2-amino-2-deoxy-D-glucuronate. UDP-N-acetyl-alpha-D-glucosamine + 2 NAD+ + H2O <=> UDP-N-acetyl-2-amino-2-deoxy-D-glucuronate + 2 NADH + 2 H+ (R00421, EC 1.1.1.136). Catalysed by UDP-N-acetyl-D-glucosamine/UDP-N-acetyl-D-galactosamine dehydrogenase: A0J50_17430.
Step 2: UDP-N-acetyl-2-amino-2-deoxy-D-glucuronate <=> UDP-N-acetyl-D-galactosaminuronic acid. Reaction R08706.
Step 3: From the substrate of step 1: UDP-N-acetyl-alpha-D-glucosamine => UDP-N-acetyl-D-galactosamine. Reaction R00418.
Step 4: UDP-N-acetyl-D-galactosamine => UDP-N-acetyl-D-galactosaminuronic acid. UDP-N-acetyl-D-galactosamine + 2 NAD+ + H2O <=> UDP-N-acetyl-D-galactosaminuronic acid + 2 NADH + 2 H+ (R06894, EC 1.1.1.-). Catalysed by UDP-N-acetyl-D-glucosamine/UDP-N-acetyl-D-galactosamine dehydrogenase: A0J50_17430.

[Further reactions]
* UDP-glucose => UDP-glucuronate. UDP-glucose + H2O + 2 NAD+ <=> UDP-glucuronate + 2 NADH + 2 H+ (R00286, EC 1.1.1.22). Catalysed by UDPglucose 6-dehydrogenase: A0J50_17350, A0J50_17410.
* UDP-N-acetyl-alpha-D-glucosamine <=> UDP-N-acetyl-D-mannosamine (R00420, EC 5.1.3.14). Catalysed by UDP-N-acetylglucosamine 2-epimerase (non-hydrolysing): A0J50_04750.
* D-Glucose 1-phosphate <=> UDP-glucose. UTP + D-Glucose 1-phosphate <=> Diphosphate + UDP-glucose (R00289, EC 2.7.7.9). Catalysed by UTP--glucose-1-phosphate uridylyltransferase: A0J50_17355.
* N-Acetyl-alpha-D-glucosamine 1-phosphate => UDP-N-acetyl-alpha-D-glucosamine. UTP + N-Acetyl-alpha-D-glucosamine 1-phosphate <=> Diphosphate + UDP-N-acetyl-alpha-D-glucosamine (R00416, EC 2.7.7.23). Catalysed by bifunctional UDP-N-acetylglucosamine pyrophosphorylase / glucosamine-1-phosphate N-acetyltransferase: glmU (A0J50_00385).

This pathway is O-Antigen nucleotide sugar biosynthesis - Acinetobacter sp. DUT-2.
KEGG pathway acw00541
Class: Metabolism > Glycan biosynthesis and metabolism

[Modules complete in this genome]
* CMP-KDO biosynthesis, ribulose-5P => CMP-KDO (M00063)
